One subsystem of 2702.164 (emmamglass/bacterialvaginosis_interactions), a genome-scale metabolic model of Gardnerella vaginalis: 14 reactions and 18 genes.
The model file names no subsystems; reactions are grouped by the subsystem or pathway that their identifiers have in BiGG, VMH, KEGG or MetaCyc, so a group may be only a fragment of its pathway.
Gene identifiers with a prefix, such as stur:STURON_00823, appear to be sequence matches in KEGG and can belong to other species.

- Ribose 1-phosphate <=> alpha-D-Ribose 5-phosphate in the cytosol. Phosphoglucomutase (EC 5.4.2.2, 5.4.2.7), encoded by stur:STURON_00823 or gva:HMPREF0424_0298.
- D-Xylulose5-phosphate + alpha-D-Ribose 5-phosphate <=> Glyceraldehyde3-phosphate + Sedoheptulose7-phosphate in the cytosol. Transketolase (EC 2.2.1.1), encoded by gva:HMPREF0424_0902 or apv:Apar_0129.
- D-Xylulose5-phosphate + D-Erythrose4-phosphate <=> Glyceraldehyde3-phosphate + 6-O-phosphonato-beta-D-fructofuranose in the cytosol. D-Fructose 6-phosphate:D-glyceraldehyde-3-phosphate glycolaldehyde transferase (EC 2.2.1.1), encoded by gva:HMPREF0424_0902 or apv:Apar_0129.
- Glyceraldehyde3-phosphate + Sedoheptulose7-phosphate <=> D-fructose-6-phosphate + D-Erythrose4-phosphate in the cytosol. Transaldolase (EC 2.2.1.2), encoded by gvg:HMPREF0421_20790.
- ATP + D-Ribose <=> ribose-5-phosphate + ADP + H+ in the cytosol. Ribokinase (EC 2.7.1.15), encoded by gvh:HMPREF9231_0377 or phau:PH4a_17015.
- ATP + ribose-5-phosphate <=> AMP + H+ + PRPP in the cytosol. 5-phosphoribose pyrophosphorylase (EC 2.7.6.1), encoded by gvh:HMPREF9231_0708 or gvh:HMPREF9231_0378.
- ribose-5-phosphate <=> D-Ribulose5-phosphate in the cytosol. 5-phosphoribose isomerase (EC 5.3.1.6), encoded by gvh:HMPREF9231_1170.
- 6-Phospho-D-gluconate + NADP <=> D-Ribulose5-phosphate + NADPH + CO2 in the cytosol. Phosphogluconate Dehydrogenase (Decarboxylating) (EC 1.1.1.351, 1.1.1.44), encoded by gvh:HMPREF9231_0192 or gvg:HMPREF0421_20299 or snu:SPNA45_01674.
- D-Ribulose5-phosphate <=> D-Xylulose5-phosphate in the cytosol. Erythrose-4-Phosphate Epimerase (EC 5.1.3.1), encoded by gvg:HMPREF0421_20813.
- Phosphate + D-Xylulose5-phosphate => H2O + Glyceraldehyde3-phosphate + Acetylphosphate in the cytosol. D-Xylulose 5-Phosphate D-Glyceraldehyde-3-Phosphate-Lyase (Adding Phosphate; Acetyl-Phosphate-Forming) (EC 4.1.2.22, 4.1.2.9), encoded by gvg:HMPREF0421_20576.
- deoxyribose-5-phosphate + ADP + H+ <=> Thyminose + ATP in the cytosol. Deoxyribokinase (EC 2.7.1.15), encoded by gvh:HMPREF9231_0377 or phau:PH4a_17015.
- beta-D-Glucose 6-phosphate + NADP <=> NADPH + 6-phospho-D-glucono-1-5-lactone + H+ in the cytosol. 6-phosphoglucose dehydrogenase (EC 1.1.1.49), encoded by gvg:HMPREF0421_21326.
- H2O + 6-phospho-D-glucono-1-5-lactone <=> H+ + 6-Phospho-D-gluconate in the cytosol. 6-Phosphogluconolactonase (EC 3.1.1.31), encoded by gvg:HMPREF0421_21328.
- GLCN + ATP <=> ADP + H+ + 6-Phospho-D-gluconate in the cytosol. Gluconokinase (EC 2.7.1.12), encoded by gvg:HMPREF0421_20297.

Genes: stur:STURON_00823, gva:HMPREF0424_0298, gvh:HMPREF9231_0377, phau:PH4a_17015, gvg:HMPREF0421_21326, gvh:HMPREF9231_0192, gvg:HMPREF0421_20299, snu:SPNA45_01674, gvg:HMPREF0421_21328, gva:HMPREF0424_0902, apv:Apar_0129, gvh:HMPREF9231_0708, gvh:HMPREF9231_0378, gvg:HMPREF0421_20813, gvg:HMPREF0421_20790, gvh:HMPREF9231_1170, gvg:HMPREF0421_20576, gvg:HMPREF0421_20297

Subsystem: Pentose phosphate pathway